# Peroxisome - Moraxella sp. DOX410
KEGG pathway mow04146
Organism: Moraxella sp. DOX410 (Prokaryotes > Bacteria > other Gammaproteobacteria > Moraxella)
Projected from a reference pathway through KEGG orthologs, so not all of it need apply to this organism.
Only part of this genome's gene assignments is listed here.
Class: Cellular Processes > Transport and catabolism

Peroxisomes are essential organelles that play a key role in redox signalling and lipid homeostasis. They contribute to many crucial metabolic processes such as fatty acid oxidation, biosynthesis of ether lipids and free radical detoxification. The biogenesis of peroxisomes starts with the early peroxins PEX3, PEX16 and PEX19 and proceeds via several steps. The import of membrane proteins into peroxisomes needs PEX19 for recognition, targeting and insertion via docking at PEX3. Matrix proteins in the cytosol are recognized by peroxisomal targeting signals (PTS) and transported to the docking complex at the peroxisomal membrane. Peroxisomes' deficiencies lead to severe and often fatal inherited peroxisomal disorders (PD). PDs are usually classified in two groups. The first group is disorders of peroxisome biogenesis which include Zellweger syndrome, and the second group is single peroxisomal enzyme deficiencies.

[Genes]
* nudC (RNZ41_07135): NAD+ diphosphatase [K03426; EC 3.6.1.22]
